Ubiquinone and other terpenoid-quinone biosynthesis in Streptococcus agalactiae FSL S3 608
Subsystem of AGORA2 Streptococcus agalactiae FSL S3 608, a genome-scale metabolic model of Streptococcus agalactiae FSL S3 608, version 2.01. It holds 18 reactions and 1 gene.

reaction | equation | compartment | EC | gene rule | PMID
CHRPL: Chorismate pyruvate lyase | chorismate → 4-hydroxybenzoate + Pyruvate | cytosol | 4.1.3.40 | - | -
HBZOPT: Hydroxybenzoate octaprenyltransferase | 4-hydroxybenzoate + all-trans-Octaprenyl diphosphate → 3-Octaprenyl-4-hydroxybenzoate + Diphosphate | cytosol | 2.5.1.39 | - | -
OPHBDC: Octaprenyl-hydroxybenzoate decarboxylase | 3-Octaprenyl-4-hydroxybenzoate + H+ → 2-Octaprenylphenol + CO2 | cytosol | 4.1.1.- | - | -
OPHHX3: 2-Octaprenylphenol hydroxylase (anaerobic) | 2-Octaprenylphenol + 2 ATP + 3 H2O + NAD+ → 2-Octaprenyl-6-hydroxyphenol + 2 ADP + 3 H+ + NADH + 2 phosphate | cytosol | - | - | -
OHPHM: 2-octaprenyl-6-hydroxyphenol methylase | 2-Octaprenyl-6-hydroxyphenol + S-Adenosyl-L-methionine → 2-Octaprenyl-6-methoxyphenol + S-Adenosyl-L-homocysteine + H+ | cytosol | 2.1.1.222, 2.1.1.64 | - | -
OMPHHX3: 2-octaprenyl-6-methoxyphenol hydroxylase (anaerobic) | 2-Octaprenyl-6-methoxyphenol + 2 ATP + 3 H2O + NAD+ → 2-Octaprenyl-6-methoxy-1,4-benzoquinol + 2 ADP + 3 H+ + NADH + 2 phosphate | cytosol | 1.14.13.- | - | -
OMBZLM: 2-Octaprenyl-6-methoxy-benzoquinol methylase | 2-Octaprenyl-6-methoxy-1,4-benzoquinol + S-Adenosyl-L-methionine → 2-Octaprenyl-3-methyl-6-methoxy- 1,4-benzoquinol + S-Adenosyl-L-homocysteine + H+ | cytosol | 2.1.1.201 | - | -
OMMBLHX3: 2-Octaprenyl-3-methyl-6-methoxy-1,4-benzoquinol hydroxylase (anaerobic) | 2-Octaprenyl-3-methyl-6-methoxy- 1,4-benzoquinol + 2 ATP + 3 H2O + NAD+ → 2-Octaprenyl-3-methyl-5-hydroxy-6-methoxy-1,4-benzoquinol + 2 ADP + 3 H+ + NADH + 2 phosphate | cytosol | 1.14.13.- | - | -
DMQMT: 3-Dimethylubiquinonol 3-methyltransferase | 2-Octaprenyl-3-methyl-5-hydroxy-6-methoxy-1,4-benzoquinol + S-Adenosyl-L-methionine → S-Adenosyl-L-homocysteine + H+ + Ubiquinol-8 | cytosol | 2.1.1.64 | - | -
AMMQT7rev: S-adenosylmethione:2-demthylmenaquinone methyltransferase (menaquinone 7), reversed | S-Adenosyl-L-homocysteine + H+ + Menaquinone 7 → 2-Demethylmenaquinone 7 + S-Adenosyl-L-methionine | cytosol | 2.1.1.163 | - | -
DHNAOT7: 1,4-dihydroxy-2-naphthoate polyprenyltransferase | 2-Demethylmenaquinone 7 + CO2 + NADH + Diphosphate → 1,4-Dihydroxy-2-naphthoate + all-trans-Heptaprenyl diphosphate + NAD+ | cytosol | 2.5.1.74 | - | -
DHNAOT: 1,4-dihydroxy-2-naphthoate octaprenyltransferase | 1,4-Dihydroxy-2-naphthoate + all-trans-Octaprenyl diphosphate → 2-Demethylmenaquinone 8 + CO2 + H+ + Diphosphate | cytosol | - | 1154778.3.1354.peg | -
AMMQT8r: S-adenosylmethione:2-demthylmenaquinone methyltransferase (menaquinone 8) | 2-Demethylmenaquinone 8 + S-Adenosyl-L-methionine ⇌ S-Adenosyl-L-homocysteine + H+ + Menaquinone 8 | cytosol | - | - | -
2S6HCC: 2 succinyl 6 hydroxy 2 4 cyclohexadiene 1 carboxylate synthase | 2-Oxoglutarate + H+ + Isochorismate ⇌ 2-Succinyl-6-hydroxy-2,4-cyclohexadiene-1-carboxylate + CO2 + Pyruvate | cytosol | 4.2.99.20, 2.2.1.9 | - | -
SUCBZS: O-succinylbenzoate-CoA synthase | 2-Succinyl-6-hydroxy-2,4-cyclohexadiene-1-carboxylate → H2O + o-Succinylbenzoate | cytosol | 4.2.1.- | - | -
SUCBZL: o-succinylbenzoate-CoA ligase | ATP + CoA + o-Succinylbenzoate → AMP + Diphosphate + O-Succinylbenzoyl-CoA | cytosol | 6.2.1.26 | - | -
NPHS: naphthoate synthase | O-Succinylbenzoyl-CoA → CoA + 1,4-Dihydroxy-2-naphthoate | cytosol | 4.1.3.36 | - | -
ICHORS: isochorismate synthase | chorismate ⇌ Isochorismate | cytosol | 5.4.99.6 | - | -